626932.184 (emmamglass/ProbioticsAndWomensHealth): Thiamine metabolism
Organism: Alistipes indistinctus
7 reactions and 17 genes.
The model file names no subsystems; reactions are grouped by the subsystem or pathway that their identifiers have in BiGG, VMH, KEGG or MetaCyc, so a group may be only a fragment of its pathway.
The model names genes by KEGG entries, such as ald:GFH31_09060. These are probably homologs, not this organism's own genes.

- Glyceraldehyde3-phosphate + Pyruvate + H+ → 1-deoxy-D-xylulose5-phosphate + CO2 in the cytosol. 1-Deoxy-D-Xylulose-5-Phosphate Synthase (EC 2.2.1.7), encoded by ald:GFH31_09060 or bdo:EL88_08885.
- Toxopyrimidine + ATP ⇌ ADP + H+ + 4-Amino-5-phosphomethyl-2-methylpyrimidine in the cytosol. Hydroxymethylpyrimidine Kinase (Phosphorylating) (EC 2.7.1.49), encoded by pdt:Prede_1751 or pfus:ADJ77_06950 or pdn:HMPREF9137_0302 or pru:PRU_2766 or ald:GFH31_00780 or peo:AS203_08770 or pje:CRM71_07580.
- 4-Amino-5-phosphomethyl-2-methylpyrimidine + ATP ⇌ 4-Amino-2-methyl-5-diphosphomethylpyrimidine + ADP in the cytosol. Hydroxymethylpyrimidine Phosphokinase (EC 2.7.4.7), encoded by pdt:Prede_1751 or pfus:ADJ77_06950 or pdn:HMPREF9137_0302 or pru:PRU_2766 or ald:GFH31_00780 or peo:AS203_08770 or pje:CRM71_07580.
- 4-Methyl-5--2-phosphoethyl-thiazole + H+ + 4-Amino-2-methyl-5-diphosphomethylpyrimidine ⇌ PPi + Thiamine phosphate in the cytosol. Tmp-Ppase (EC 2.5.1.3), encoded by ald:GFH31_06520 or pow:IJ21_39240.
- Thiamine phosphate + ATP → ADP + TPP in the cytosol. ATP:thiamin-phosphate phosphotransferase (EC 2.7.4.16), encoded by ald:GFH31_11405 or ald:GFH31_00775.
- H2O + TPP ⇌ Phosphate + H+ + Thiamine phosphate in the cytosol. Thiamin Diphosphate Phosphohydrolase (EC 3.6.1.15), encoded by psuu:Psuf_007680 or ald:GFH31_11195.
- H2O + Thiamine phosphate → Thiamin + Phosphate + H+ in the cytosol. Rxnqt-4191.D (EC 3.1.3.-, 3.1.3.100, 3.1.3.2), encoded by dys:G7050_14385 or psuu:Psuf_007680 or pmuc:ING2E5A_1343 or ald:GFH31_11195.

Genes: ald:GFH31_09060, bdo:EL88_08885, ald:GFH31_11405, ald:GFH31_00775, pdt:Prede_1751, pfus:ADJ77_06950, pdn:HMPREF9137_0302, pru:PRU_2766, ald:GFH31_00780, peo:AS203_08770, pje:CRM71_07580, ald:GFH31_06520, pow:IJ21_39240, dys:G7050_14385, psuu:Psuf_007680, pmuc:ING2E5A_1343, ald:GFH31_11195